A KEGG organism pathway
Organism: Candidatus Endomicrobiellum trichonymphae Rs-D17 (Prokaryotes > Bacteria > Elusimicrobiota > Endomicrobiellum)
Projected from a reference pathway through KEGG orthologs, so not all of it need apply to this organism.
Only part of this genome's gene assignments is listed here. (part 2 of 2)

Further reactions
* Glycine <=> L-Serine. 5,10-Methylenetetrahydrofolate + Glycine + H2O <=> Tetrahydrofolate + L-Serine (R00945, EC 2.1.2.1). Catalysed by glycine hydroxymethyltransferase: glyA (RSTT_631).
* Glycine <=> Ammonia. Glycine + Tetrahydrofolate + NAD+ <=> 5,10-Methylenetetrahydrofolate + Ammonia + CO2 + NADH + H+ (R01221, EC 1.4.1.27). Catalysed by glycine cleavage system P protein (glycine dehydrogenase) subunit 1: gcvPA (RSTT_678); glycine cleavage system P protein (glycine dehydrogenase) subunit 2: gcvPB (RSTT_679); dihydrolipoyl dehydrogenase: pdhD (RSTT_445); glycine cleavage system T protein (aminomethyltransferase): gcvT (RSTT_444); glycine cleavage system H protein: gcvH (RSTT_677).
* Anthraniloyl-CoA <=> 2-Methylquinolin-4-ol. Anthraniloyl-CoA + 2 Malonyl-CoA <=> 2-Methylquinolin-4-ol + 3 CO2 + 3 CoA (R12049, EC 2.3.1.-). Catalysed by acyl carrier protein: acpP (RSTT_563).
* Indoleglycerol phosphate <=> Indole. Indoleglycerol phosphate <=> Indole + D-Glyceraldehyde 3-phosphate (R02340, EC 4.2.1.20). Catalysed by tryptophan synthase alpha chain: trpA; tryptophan synthase beta chain: trpB.
* L-Methionine <=> S-Adenosyl-L-methionine. Orthophosphate + Diphosphate + S-Adenosyl-L-methionine <=> ATP + L-Methionine + H2O (R00177, EC 2.5.1.6). Catalysed by S-adenosylmethionine synthetase: metK (RSTT_583).
* Chorismate <=> Prephenate (R01715, EC 5.4.99.5). Catalysed by chorismate mutase / prephenate dehydratase: pheA (RSTT_513), pheA (RSTT_628).
* Prephenate <=> Phenylpyruvate. Prephenate <=> Phenylpyruvate + H2O + CO2 (R01373, EC 4.2.1.51). Catalysed by chorismate mutase / prephenate dehydratase: pheA.
* Phenylpyruvate <=> L-Phenylalanine. L-Phenylalanine + 2-Oxoglutarate <=> Phenylpyruvate + L-Glutamate (R00694, EC 2.6.1.1, 2.6.1.9). Catalysed by aspartate aminotransferase: aat (RSTT_503); histidinol-phosphate aminotransferase: hisC.
* L-Arogenate <=> L-Phenylalanine. L-Arogenate <=> L-Phenylalanine + H2O + CO2 (R00691, EC 4.2.1.51). Catalysed by chorismate mutase / prephenate dehydratase: pheA.
* trans,trans-Farnesyl diphosphate <=> di-trans,poly-cis-Undecaprenyl diphosphate. trans,trans-Farnesyl diphosphate + 8 Isopentenyl diphosphate <=> di-trans,poly-cis-Undecaprenyl diphosphate + 8 Diphosphate (R06447, EC 2.5.1.31). Catalysed by undecaprenyl diphosphate synthase: uppS (RSTT_451).
* S-Farnesyl protein <=> Protein C-terminal S-farnesyl-L-cysteine. S-Farnesyl protein + H2O <=> Protein C-terminal S-farnesyl-L-cysteine + Peptide (R09845, EC 3.4.24.84). Catalysed by STE24 endopeptidase: RSTT_319.
* Acyl-carrier protein + Malonyl-CoA <=> Malonyl-[acyl-carrier protein]. Malonyl-CoA + Acyl-carrier protein <=> CoA + Malonyl-[acyl-carrier protein] (R01626, EC 2.3.1.39). Catalysed by [acyl-carrier-protein] S-malonyltransferase: fabD (RSTT_565).
* Acetyl-CoA <=> Malonyl-CoA. ATP + Acetyl-CoA + HCO3- <=> ADP + Orthophosphate + Malonyl-CoA (R00742, EC 6.4.1.2). Catalysed by acetyl-CoA carboxylase, biotin carboxylase subunit: accC (RSTT_164); acetyl-CoA carboxylase carboxyl transferase subunit alpha: accA (RSTT_259); acetyl-CoA carboxylase carboxyl transferase subunit beta: accD (RSTT_369); acetyl-CoA carboxylase biotin carboxyl carrier protein: accB (RSTT_146), accB (RSTT_165).
* Malonyl-CoA <=> Dodecanoyl-[acyl-carrier protein]. Malonyl-CoA + Acetyl-CoA <=> Dodecanoyl-[acyl-carrier protein] (R11671). Catalysed by 3-oxoacyl-[acyl-carrier protein] reductase: fabG (RSTT_523), fabG (RSTT_564); [acyl-carrier-protein] S-malonyltransferase: fabD.
* L-Aspartate <=> Oxaloacetate. L-Aspartate + 2-Oxoglutarate <=> Oxaloacetate + L-Glutamate (R00355, EC 2.6.1.1). Catalysed by aspartate aminotransferase: aat.
* Pyruvate <=> Phosphoenolpyruvate. ATP + Pyruvate <=> ADP + Phosphoenolpyruvate (R00200, EC 2.7.1.40). Catalysed by pyruvate kinase: pykF (RSTT_661).
* Pyruvate <=> Acetyl-CoA. Pyruvate + CoA + NAD+ <=> Acetyl-CoA + CO2 + NADH + H+ (R00209, EC 1.2.1.104). Catalysed by dihydrolipoyl dehydrogenase: pdhD.
* Pyruvate <=> Acetyl-CoA. 2 Reduced ferredoxin + Acetyl-CoA + CO2 + 2 H+ <=> 2 Oxidized ferredoxin + Pyruvate + CoA (R01196, EC 1.2.7.1, 1.2.7.11). Catalysed by pyruvate ferredoxin oxidoreductase alpha subunit: porA (RSTT_254); pyruvate ferredoxin oxidoreductase beta subunit: porB (RSTT_255); pyruvate ferredoxin oxidoreductase delta subunit: porD (RSTT_253); pyruvate ferredoxin oxidoreductase gamma subunit: porC (RSTT_252); 2-oxoglutarate/2-oxoacid ferredoxin oxidoreductase subunit alpha: korA (RSTT_220); 2-oxoglutarate/2-oxoacid ferredoxin oxidoreductase subunit beta: korB (RSTT_219).
* Oxaloacetate <=> Phosphoenolpyruvate. GTP + Oxaloacetate <=> GDP + Phosphoenolpyruvate + CO2 (R00431, EC 4.1.1.32). Catalysed by phosphoenolpyruvate carboxykinase (GTP): pckA (RSTT_307).
* Oxaloacetate <=> Phosphoenolpyruvate. ITP + Oxaloacetate <=> IDP + Phosphoenolpyruvate + CO2 (R00726, EC 4.1.1.32). Catalysed by phosphoenolpyruvate carboxykinase (GTP): pckA.
* L-Tyrosine <=> 3-(4-Hydroxyphenyl)pyruvate. L-Tyrosine + 2-Oxoglutarate <=> 3-(4-Hydroxyphenyl)pyruvate + L-Glutamate (R00734, EC 2.6.1.1, 2.6.1.9). Catalysed by aspartate aminotransferase: aat; histidinol-phosphate aminotransferase: hisC.
* Dimethylallyl diphosphate <=> tRNA containing 6-isopentenyladenosine. Dimethylallyl diphosphate + tRNA adenine <=> Diphosphate + tRNA containing 6-isopentenyladenosine (R01122, EC 2.5.1.75). Catalysed by tRNA dimethylallyltransferase: miaA (RSTT_384).
* Dimethylallyl diphosphate <=> 1-Hydroxy-2-methyl-2-butenyl 4-diphosphate. Dimethylallyl diphosphate + 2 Oxidized ferredoxin + H2O <=> 1-Hydroxy-2-methyl-2-butenyl 4-diphosphate + 2 Reduced ferredoxin + 2 H+ (R08210, EC 1.17.7.4). Catalysed by 4-hydroxy-3-methylbut-2-en-1-yl diphosphate reductase: ispH.
* 2-Oxoglutarate <=> Succinyl-CoA. 2 Reduced ferredoxin + Succinyl-CoA + CO2 + 2 H+ <=> 2 Oxidized ferredoxin + 2-Oxoglutarate + CoA (R01197, EC 1.2.7.11, 1.2.7.3). Catalysed by 2-oxoglutarate/2-oxoacid ferredoxin oxidoreductase subunit alpha: korA; 2-oxoglutarate/2-oxoacid ferredoxin oxidoreductase subunit beta: korB; 2-oxoglutarate ferredoxin oxidoreductase subunit delta: korD (RSTT_221); 2-oxoglutarate ferredoxin oxidoreductase subunit gamma: korG (RSTT_328).
* 2-Oxoglutarate <=> Succinyl-CoA. 2-Oxoglutarate + CoA + NAD+ <=> Succinyl-CoA + CO2 + NADH + H+ (R08549, EC 1.2.1.105). Catalysed by dihydrolipoyl dehydrogenase: pdhD.
* L-Glutamate <=> 2-Oxoglutarate. 2 L-Glutamate + NADP+ <=> L-Glutamine + 2-Oxoglutarate + NADPH + H+ (R00114, EC 1.4.1.13). Catalysed by glutamate synthase (NADPH) small chain: gltD (RSTT_284).
* L-Glutamate <=> N-Acetyl-L-glutamate. Acetyl-CoA + L-Glutamate <=> CoA + N-Acetyl-L-glutamate (R00259, EC 2.3.1.1). Catalysed by amino-acid N-acetyltransferase: RSTT_327; glutamate N-acetyltransferase / amino-acid N-acetyltransferase: argJ (RSTT_633).
* N-Acetyl-L-glutamate <=> N-Acetyl-L-glutamate 5-phosphate. ATP + N-Acetyl-L-glutamate <=> ADP + N-Acetyl-L-glutamate 5-phosphate (R02649, EC 2.7.2.8). Catalysed by acetylglutamate kinase: argB (RSTT_530).
* L-Homocysteine <=> L-Methionine. 5-Methyltetrahydrofolate + L-Homocysteine <=> Tetrahydrofolate + L-Methionine (R00946, EC 2.1.1.13). Catalysed by 5-methyltetrahydrofolate--homocysteine methyltransferase: mmuM (RSTT_547).
* 2-(2'-Methylthio)ethylmalic acid <=> 3-(2'-Methylthio)ethylmalic acid (R08620, EC 4.2.1.170). Catalysed by 3-isopropylmalate/(R)-2-methylmalate dehydratase large subunit: leuC.
* 2-Oxo-5-methylthiopentanoic acid <=> Homomethionine. 2-Oxo-5-methylthiopentanoic acid + L-Amino acid <=> Homomethionine + 2-Oxo acid (R08622, EC 2.6.1.-). Catalysed by branched-chain amino acid aminotransferase: ilvE.
* 2-Phospho-D-glycerate <=> Phosphoenolpyruvate. 2-Phospho-D-glycerate <=> Phosphoenolpyruvate + H2O (R00658, EC 4.2.1.11). Catalysed by enolase 1/2/3: eno (RSTT_588).
* 2-Phospho-D-glycerate <=> 3-Phospho-D-glycerate (R01518, EC 5.4.2.11). Catalysed by 2,3-bisphosphoglycerate-dependent phosphoglycerate mutase: RSTT_313.
* Ammonia <=> L-Glutamine. L-Glutamine + H2O <=> L-Glutamate + Ammonia (R00256, EC 3.5.1.2, 6.3.5.5). Catalysed by carbamoyl-phosphate synthase large subunit: carB; carbamoyl-phosphate synthase small subunit: carA; phosphoribosylformylglycinamidine synthase subunit PurQ / glutaminase: purQ (RSTT_710).
* CDP-diacylglycerol <=> Phosphatidylserine. CDP-diacylglycerol + L-Serine <=> CMP + Phosphatidylserine (R01800, EC 2.7.8.8). Catalysed by CDP-diacylglycerol---serine O-phosphatidyltransferase: pssA (RSTT_305).
* Phosphatidylserine <=> Phosphatidylethanolamine. Phosphatidylserine <=> Phosphatidylethanolamine + CO2 (R02055, EC 4.1.1.65). Catalysed by phosphatidylserine decarboxylase: psd (RSTT_304).
* Phosphatidate <=> CDP-diacylglycerol. CTP + Phosphatidate <=> Diphosphate + CDP-diacylglycerol (R01799, EC 2.7.7.41). Catalysed by phosphatidate cytidylyltransferase: cdsA (RSTT_450).
* Phosphatidate <=> 1-Acyl-sn-glycerol 3-phosphate. Phosphatidate + CoA <=> 1-Acyl-sn-glycerol 3-phosphate + Acyl-CoA (R02241, EC 2.3.1.51). Catalysed by 1-acyl-sn-glycerol-3-phosphate acyltransferase: plsC (RSTT_623).
* ADP <=> ATP. ATP + NDP <=> ADP + Nucleoside triphosphate (R00331, EC 2.7.4.6). Catalysed by nucleoside-diphosphate kinase: ndk (RSTT_306).
* N-Acetyl-L-glutamate 5-semialdehyde <=> N-Acetyl-L-glutamate 5-phosphate. N-Acetyl-L-glutamate 5-semialdehyde + Orthophosphate + NADP+ <=> N-Acetyl-L-glutamate 5-phosphate + NADPH + H+ (R03443, EC 1.2.1.38). Catalysed by N-acetyl-gamma-glutamyl-phosphate reductase: argC (RSTT_634).
* sn-Glycerol 3-phosphate <=> Glycerone phosphate. sn-Glycerol 3-phosphate + NAD+ <=> Glycerone phosphate + NADH + H+ (R00842, EC 1.1.1.94). Catalysed by glycerol-3-phosphate dehydrogenase (NAD(P)+): gpsA (RSTT_122).
* sn-Glycerol 3-phosphate <=> Glycerone phosphate. sn-Glycerol 3-phosphate + NADP+ <=> Glycerone phosphate + NADPH + H+ (R00844, EC 1.1.1.94). Catalysed by glycerol-3-phosphate dehydrogenase (NAD(P)+): gpsA.
* sn-Glycerol 3-phosphate <=> 1-Acyl-sn-glycerol 3-phosphate. Acyl phosphate + sn-Glycerol 3-phosphate <=> 1-Acyl-sn-glycerol 3-phosphate + Orthophosphate (R12241, EC 2.3.1.275). Catalysed by acyl phosphate:glycerol-3-phosphate acyltransferase: RSTT_123.
* D-Ribulose 5-phosphate <=> D-Xylulose 5-phosphate (R01529, EC 5.1.3.1). Catalysed by ribulose-phosphate 3-epimerase: rpe (RSTT_643).
* D-Fructose 6-phosphate <=> D-Fructose 1,6-bisphosphate. ATP + D-Fructose 6-phosphate <=> ADP + D-Fructose 1,6-bisphosphate (R00756, EC 2.7.1.11). Catalysed by 6-phosphofructokinase 1: pfk (RSTT_281).
* D-Fructose 1,6-bisphosphate <=> Glycerone phosphate + D-Glyceraldehyde 3-phosphate (R01068, EC 4.1.2.13). Catalysed by fructose-bisphosphate aldolase, class II: fba (RSTT_260).
* D-Glyceraldehyde 3-phosphate <=> Glycerone phosphate (R01015, EC 5.3.1.1). Catalysed by triosephosphate isomerase (TIM): tpiA (RSTT_285).
* D-Glyceraldehyde 3-phosphate <=> 3-Phospho-D-glyceroyl phosphate. D-Glyceraldehyde 3-phosphate + Orthophosphate + NAD+ <=> 3-Phospho-D-glyceroyl phosphate + NADH + H+ (R01061, EC 1.2.1.12). Catalysed by glyceraldehyde 3-phosphate dehydrogenase (phosphorylating): gapA (RSTT_127).
* D-Glyceraldehyde 3-phosphate + D-Fructose 6-phosphate <=> D-Erythrose 4-phosphate + D-Xylulose 5-phosphate. D-Fructose 6-phosphate + D-Glyceraldehyde 3-phosphate <=> D-Erythrose 4-phosphate + D-Xylulose 5-phosphate (R01067, EC 2.2.1.1). Catalysed by transketolase: tkt (RSTT_287), tkt (RSTT_288).
* D-Glyceraldehyde 3-phosphate + Sedoheptulose 7-phosphate <=> D-Xylulose 5-phosphate + D-Ribose 5-phosphate. Sedoheptulose 7-phosphate + D-Glyceraldehyde 3-phosphate <=> D-Ribose 5-phosphate + D-Xylulose 5-phosphate (R01641, EC 2.2.1.1). Catalysed by transketolase: tkt.
* D-Ribose 5-phosphate <=> 5-Phospho-alpha-D-ribose 1-diphosphate. ATP + D-Ribose 5-phosphate <=> AMP + 5-Phospho-alpha-D-ribose 1-diphosphate (R01049, EC 2.7.6.1). Catalysed by ribose-phosphate pyrophosphokinase: prsA (RSTT_671).
* D-Ribose 5-phosphate <=> D-Ribulose 5-phosphate (R01056, EC 5.3.1.6). Catalysed by ribose 5-phosphate isomerase B: rpiB (RSTT_286).
* D-Fructose 6-phosphate <=> D-Fructose 1,6-bisphosphate. Diphosphate + D-Fructose 6-phosphate <=> Orthophosphate + D-Fructose 1,6-bisphosphate (R00764, EC 2.7.1.90). Catalysed by diphosphate-dependent phosphofructokinase: pfk (RSTT_536).
* 2-Oxoadipate <=> Glutaryl-CoA. 2-Oxoadipate + CoA + NAD+ <=> Glutaryl-CoA + CO2 + NADH + H+ (R01933, EC 1.2.1.-). Catalysed by dihydrolipoyl dehydrogenase: pdhD.
* Indole <=> L-Tryptophan. L-Serine + Indole <=> L-Tryptophan + H2O (R00674, EC 4.2.1.20). Catalysed by tryptophan synthase alpha chain: trpA; tryptophan synthase beta chain: trpB.
* L-Arginine <=> Agmatine. L-Arginine <=> Agmatine + CO2 (R00566, EC 4.1.1.19). Catalysed by arginine decarboxylase: speA (RSTT_481).
* Prephenate <=> 3-(4-Hydroxyphenyl)pyruvate. Prephenate + NAD+ <=> 3-(4-Hydroxyphenyl)pyruvate + CO2 + NADH + H+ (R01728, EC 1.3.1.12). Catalysed by prephenate dehydrogenase: tyrA (RSTT_510).
* (S)-Malate <=> Fumarate. (S)-Malate <=> Fumarate + H2O (R01082, EC 4.2.1.2). Catalysed by fumarate hydratase subunit alpha: fumA (RSTT_262); fumarate hydratase subunit beta: fumB (RSTT_263).
* alpha-D-Glucose 6-phosphate <=> beta-D-Glucose 6-phosphate (R02739, EC 5.3.1.9). Catalysed by glucose-6-phosphate isomerase: pgi (RSTT_441).
* alpha-D-Glucose 6-phosphate <=> beta-D-Fructose 6-phosphate (R02740, EC 5.3.1.9). Catalysed by glucose-6-phosphate isomerase: pgi.
* alpha-D-Glucose 6-phosphate <=> D-Fructose 6-phosphate (R13199, EC 5.3.1.9). Catalysed by glucose-6-phosphate isomerase: pgi.
* D-Glucose 6-phosphate <=> D-Fructose 6-phosphate (R00771, EC 5.3.1.9). Catalysed by glucose-6-phosphate isomerase: pgi.
* 1D-myo-Inositol 3-phosphate <=> myo-Inositol. 1D-myo-Inositol 3-phosphate + H2O <=> myo-Inositol + Orthophosphate (R01187, EC 3.1.3.25). Catalysed by myo-inositol-1(or 4)-monophosphatase: suhB (RSTT_630).
* Aminofructose 6-phosphate <=> Iminoerythrose 4-phosphate. Aminofructose 6-phosphate + D-Ribose 5-phosphate <=> Iminoerythrose 4-phosphate + Sedoheptulose 7-phosphate (R06590, EC 2.2.1.1). Catalysed by transketolase: tkt.
* AMP <=> ADP. ATP + AMP <=> 2 ADP (R00127, EC 2.7.4.3). Catalysed by adenylate kinase: adk (RSTT_087).
* IMP <=> 1-(5'-Phosphoribosyl)-5-formamido-4-imidazolecarboxamide. IMP + H2O <=> 1-(5'-Phosphoribosyl)-5-formamido-4-imidazolecarboxamide (R01127, EC 3.5.4.10). Catalysed by phosphoribosylaminoimidazolecarboxamide formyltransferase / IMP cyclohydrolase: purH (RSTT_434).
* IMP <=> Xanthosine 5'-phosphate. IMP + NAD+ + H2O <=> Xanthosine 5'-phosphate + NADH + H+ (R01130, EC 1.1.1.205). Catalysed by IMP dehydrogenase: guaB (RSTT_649).
* Xanthosine 5'-phosphate <=> Xanthosine. Xanthosine 5'-phosphate + H2O <=> Xanthosine + Orthophosphate (R02719, EC 3.1.3.5). Catalysed by 5'/3'-nucleotidase: surE (RSTT_474).
* Xanthosine <=> Xanthine. Xanthosine + Orthophosphate <=> Xanthine + alpha-D-Ribose 1-phosphate (R02297, EC 2.4.2.1). Catalysed by purine-nucleoside phosphorylase: deoD (RSTT_289).
* Ethanol <=> Acetaldehyde. Ethanol + NAD+ <=> Acetaldehyde + NADH + H+ (R00754, EC 1.1.1.1). Catalysed by acetaldehyde dehydrogenase / alcohol dehydrogenase: adh_adhE (RSTT_557).
* 5-Phosphoribosylamine <=> 5-Phospho-alpha-D-ribose 1-diphosphate. 5-Phosphoribosylamine + Diphosphate + L-Glutamate <=> L-Glutamine + 5-Phospho-alpha-D-ribose 1-diphosphate + H2O (R01072, EC 2.4.2.14). Catalysed by amidophosphoribosyltransferase: purF (RSTT_231).
* L-Leucine <=> 4-Methyl-2-oxopentanoate. L-Leucine + 2-Oxoglutarate <=> 4-Methyl-2-oxopentanoate + L-Glutamate (R01090, EC 2.6.1.42). Catalysed by branched-chain amino acid aminotransferase: ilvE.
* Apo-[acyl-carrier protein] <=> Acyl-carrier protein. CoA + Apo-[acyl-carrier protein] <=> Adenosine 3',5'-bisphosphate + Acyl-carrier protein (R01625, EC 2.7.8.7). Catalysed by holo-[acyl-carrier protein] synthase: acpS (RSTT_191).
* N-Acetylornithine <=> N-Acetyl-L-glutamate 5-semialdehyde. N-Acetylornithine + 2-Oxoglutarate <=> N-Acetyl-L-glutamate 5-semialdehyde + L-Glutamate (R02283, EC 2.6.1.11). Catalysed by acetylornithine/N-succinyldiaminopimelate aminotransferase: argD (RSTT_529).
* 5-Phosphoribosylamine <=> 5'-Phosphoribosylglycinamide. ATP + 5-Phosphoribosylamine + Glycine <=> ADP + Orthophosphate + 5'-Phosphoribosylglycinamide (R04144, EC 6.3.4.13). Catalysed by phosphoribosylamine---glycine ligase: purD (RSTT_709).
* 5'-Phosphoribosylglycinamide <=> 5'-Phosphoribosyl-N-formylglycinamide. 10-Formyltetrahydrofolate + 5'-Phosphoribosylglycinamide <=> Tetrahydrofolate + 5'-Phosphoribosyl-N-formylglycinamide (R04325, EC 2.1.2.2). Catalysed by phosphoribosylglycinamide formyltransferase 1: purN (RSTT_697).
* 5'-Phosphoribosyl-N-formylglycinamide <=> 2-(Formamido)-N1-(5'-phosphoribosyl)acetamidine. ATP + 5'-Phosphoribosyl-N-formylglycinamide + L-Glutamine + H2O <=> ADP + Orthophosphate + 2-(Formamido)-N1-(5'-phosphoribosyl)acetamidine + L-Glutamate (R04463, EC 6.3.5.3). Catalysed by phosphoribosylformylglycinamidine synthase subunit PurS: purS (RSTT_712); phosphoribosylformylglycinamidine synthase subunit PurQ / glutaminase: purQ; phosphoribosylformylglycinamidine synthase subunit PurL: purL (RSTT_711).
* 2-(Formamido)-N1-(5'-phosphoribosyl)acetamidine <=> Aminoimidazole ribotide. ATP + 2-(Formamido)-N1-(5'-phosphoribosyl)acetamidine <=> ADP + Orthophosphate + Aminoimidazole ribotide (R04208, EC 6.3.3.1). Catalysed by phosphoribosylformylglycinamidine cyclo-ligase: purM (RSTT_699).
* 5-Carboxyamino-1-(5-phospho-D-ribosyl)imidazole <=> 1-(5-Phospho-D-ribosyl)-5-amino-4-imidazolecarboxylate (R07405, EC 5.4.99.18). Catalysed by 5-(carboxyamino)imidazole ribonucleotide mutase: purE (RSTT_708).
* 1-(5-Phospho-D-ribosyl)-5-amino-4-imidazolecarboxylate <=> 1-(5'-Phosphoribosyl)-5-amino-4-(N-succinocarboxamide)-imidazole. ATP + 1-(5-Phospho-D-ribosyl)-5-amino-4-imidazolecarboxylate + L-Aspartate <=> ADP + Orthophosphate + 1-(5'-Phosphoribosyl)-5-amino-4-(N-succinocarboxamide)-imidazole (R04591, EC 6.3.2.6). Catalysed by phosphoribosylaminoimidazole-succinocarboxamide synthase: purC (RSTT_713).
* 1-(5'-Phosphoribosyl)-5-amino-4-(N-succinocarboxamide)-imidazole <=> 1-(5'-Phosphoribosyl)-5-amino-4-imidazolecarboxamide. 1-(5'-Phosphoribosyl)-5-amino-4-(N-succinocarboxamide)-imidazole <=> Fumarate + 1-(5'-Phosphoribosyl)-5-amino-4-imidazolecarboxamide (R04559, EC 4.3.2.2). Catalysed by adenylosuccinate lyase: purB (RSTT_696).
* 1-(5'-Phosphoribosyl)-5-amino-4-imidazolecarboxamide <=> 1-(5'-Phosphoribosyl)-5-formamido-4-imidazolecarboxamide. 10-Formyltetrahydrofolate + 1-(5'-Phosphoribosyl)-5-amino-4-imidazolecarboxamide <=> Tetrahydrofolate + 1-(5'-Phosphoribosyl)-5-formamido-4-imidazolecarboxamide (R04560, EC 2.1.2.3). Catalysed by phosphoribosylaminoimidazolecarboxamide formyltransferase / IMP cyclohydrolase: purH.
* Enzyme N6-(dihydrolipoyl)lysine + NAD+ <=> Enzyme N6-(lipoyl)lysine + NADH + H+ (R07618, EC 1.8.1.4). Catalysed by dihydrolipoyl dehydrogenase: pdhD.

Other genes on the map
* plsX (RSTT_567): fatty acid/phospholipid synthesis protein PlsX [K03621; EC 2.3.1.274]

The pathway described above: Biosynthesis of secondary metabolites - Candidatus Endomicrobiellum trichonymphae Rs-D17
KEGG pathway eti01110

Modules complete in this genome
* Lysine biosynthesis, DAP aminotransferase pathway, aspartate => lysine (M00527)
* Valine/isoleucine biosynthesis, pyruvate => valine / 2-oxobutanoate => isoleucine (M00019)
* Shikimate pathway, phosphoenolpyruvate + erythrose-4P => chorismate (M00022)
* Tryptophan biosynthesis, chorismate => tryptophan (M00023)
* Threonine biosynthesis, aspartate => homoserine => threonine (M00018)
* Leucine biosynthesis, 2-oxoisovalerate => 2-oxoisocaproate (M00432)
